De Novo Triacylglycerol Biosynthesis TG(14:0/22:5(4Z,7Z,10Z,13Z,16Z)/22:1(13Z)) (SMP0016747, PW017622)

Organism: Homo sapiens
Category: Metabolite Pathway / Metabolic

Summary
A triglyceride (TG, triacylglycerol, TAG, or triacylglyceride) is an ester derived from glycerol and three fatty acids. Triglycerides are the main constituents of body fat in humans and other animals, as well as vegetable fat. They are also present in the blood to enable the bidirectional transference of adipose fat and blood glucose from the liver, and are a major component of human skin oils. (Wikipedia) De novo biosynthesis of triglycerides is also known as the phosphatidic acid pathway, and it is mainly associated with the liver and adipose tissue. All membrane-localized enzymes are coloured dark green in the image. First, dihydroxyacetone phosphate (or glycerone phosphate) from glycolysis is used by the cytosolic enzyme glycerol-3-phosphate dehydrogenase [NAD(+)] to synthesize sn-glycerol 3-phosphate. Second, the mitochondrial outer membrane enzyme glycerol-3-phosphate acyltransferase esterifies an acyl-group to the sn-1 position of sn-glycerol 3-phosphate to form 1-acyl-sn-glycerol 3-phosphate (lysophosphatidic acid or LPA). The next three steps are localized to the endoplasmic reticulum membrane. The enzyme 1-acyl-sn-glycerol-3-phosphate acyltransferase converts LPA into phosphatidic acid (1,2-diacyl-sn-glycerol 3-phosphate) by esterifying an acyl-group to the sn-2 position of the glycerol backbone. Next, magnesium-dependent phosphatidate phosphatase catalyzes the conversion of phosphatidic acid into diacylglycerol. Last, the enzyme diacylglycerol O-acyltransferase synthesizes triacylglycerol from diacylglycerol and a fatty acyl-CoA.

Proteins
Glycerol-3-phosphate acyltransferase 1, mitochondrial (GPAM, Q9HCL2); Glycerol-3-phosphate dehydrogenase [NAD(+)], cytoplasmic (GPD1, P21695); 1-acyl-sn-glycerol-3-phosphate acyltransferase alpha (AGPAT1, Q99943); Diacylglycerol O-acyltransferase 1 (DGAT1, O75907); Phosphatidate phosphatase LPIN1 (LPIN1, Q14693)

Metabolites
Coenzyme A; DG(14:0/22:5(4Z,7Z,10Z,13Z,16Z)/0:0); Dihydroxyacetone phosphate; Erucoyl-CoA; Glycerol 3-phosphate; Hydrogen Ion; LPA(14:0/0:0); NAD; NADH; Osbondoyl-CoA; PA(14:0/22:5(4Z,7Z,10Z,13Z,16Z)); Phosphate; TG(14:0/22:5(4Z,7Z,10Z,13Z,16Z)/22:1(13Z)); Tetradecanoyl-CoA; Water

Reactions and transport
1. NADH + Dihydroxyacetone phosphate + Hydrogen Ion => NAD + Glycerol 3-phosphate; enzyme: Glycerol-3-phosphate dehydrogenase [NAD(+)], cytoplasmic (GPD1)
2. Tetradecanoyl-CoA + Glycerol 3-phosphate => Coenzyme A + LPA(14:0/0:0); enzyme: Glycerol-3-phosphate acyltransferase 1, mitochondrial (GPAM)
3. Osbondoyl-CoA + LPA(14:0/0:0) => Coenzyme A + PA(14:0/22:5(4Z,7Z,10Z,13Z,16Z)); enzyme: 1-acyl-sn-glycerol-3-phosphate acyltransferase alpha (AGPAT1)
4. Water + PA(14:0/22:5(4Z,7Z,10Z,13Z,16Z)) => DG(14:0/22:5(4Z,7Z,10Z,13Z,16Z)/0:0) + Phosphate; enzyme: Phosphatidate phosphatase LPIN1 (LPIN1)
5. DG(14:0/22:5(4Z,7Z,10Z,13Z,16Z)/0:0) + Erucoyl-CoA => Coenzyme A + TG(14:0/22:5(4Z,7Z,10Z,13Z,16Z)/22:1(13Z)); enzyme: Diacylglycerol O-acyltransferase 1 (DGAT1)

Linked pathways
Glycolysis via Dihydroxyacetone phosphate

References
PMID 18238778, PMID 21873652, PMID 16214399, PMID 8944226, PMID 24549054, PMID 7772607, PMID 14702039, PMID 17974005